1247414.3 (emmamglass/Bacterial_Pathogens_GENRE_Database): Streptomycin biosynthesis
Organism: Neisseria gonorrhoeae NG-k51.05
6 reactions and 8 genes.
The model file names no subsystems; reactions are grouped by the subsystem or pathway that their identifiers have in BiGG, VMH, KEGG or MetaCyc, so a group may be only a fragment of its pathway.
Identifiers like ngk:NGK_1235 are KEGG genes, often of other species, which seem to stand in for this genome's matching genes.

1. Myo-Inositol-1(Or 4)-Monophosphatase, EC 3.1.3.25
   Inositol 3-phosphate + H2O -> Phosphate + L-Inositol  (cytosol)
   Genes: ngk:NGK_1235 or ngo:NGO2161

2. Hexokinase, EC 2.7.1.1, 2.7.1.2
   D-Glucose + ATP <-> ADP + H+ + D-glucose-6-phosphate  (cytosol)
   Genes: pkt:AT984_10380 or ngk:NGK_1172

3. Dttp:Alpha-D-Glucose-1-Phosphate Thymidylyltransferase, EC 2.7.7.24
   Glucose-1-phosphate + TTP <-> PPi + dTDPglucose  (cytosol)
   Genes: ngo:NGO1898

4. Dtdp-Glucose 4,6-Dehydratase, EC 4.2.1.46
   dTDPglucose -> H2O + dTDP-4-oxo-6-deoxy-D-glucose  (cytosol)
   Genes: ngo:NGO1897

5. dTDP-4-dehydro-6-deoxy-D-glucose 3,5-epimerase, EC 5.1.3.13
   dTDP-4-oxo-6-deoxy-D-glucose <-> dTDP-4-oxo-L-rhamnose  (cytosol)
   Genes: ngk:NGK_2360

6. Dtdp-4-Dehydrorhamnose Reductase, EC 1.1.1.133
   NADPH + H+ + dTDP-4-oxo-L-rhamnose <-> dTDP-rhamnose + NADP  (cytosol)
   Genes: ngo:NGO0332